L-phenylalanine degradation III in Bacteroides caecimuris
Subsystem of I48 (AGStecher/OMM12-Resource), a genome-scale metabolic model of Bacteroides caecimuris. It holds 4 reactions and 3 genes.

- 2-Oxoglutarate + L-Tryptophan <=> L-Glutamate + Indolepyruvate in the cytosol. L-Tryptophan:2-oxoglutarate aminotransferase (EC 2.6.1.1, 2.6.1.57, 2.6.1.27), encoded by QQR16427_1. KEGG R00684; MetaNetX MNXR104947.
- 2-Oxoglutarate + L-Phenylalanine <=> L-Glutamate + Phenylpyruvate in the cytosol. L-Phenylalanine:2-oxoglutarate aminotransferase (EC 2.6.1.1, 2.6.1.57, 2.6.1.27), encoded by QQR16427_1 or QQR18728_1. MetaNetX MNXR102631.
- 2-Oxoglutarate + 5-Hydroxy-L-tryptophan <=> L-Glutamate + 5-Hydroxyindolepyruvate in the cytosol. 5-Hydroxy-L-tryptophan:2-oxoglutarate aminotransferase (EC 2.6.1.1, 2.6.1.57, 2.6.1.27), encoded by QQR16427_1. MetaNetX MNXR107675.
- NAD + Glycerol <=> H+ + NADH + D-Glyceraldehyde in the cytosol. Glycerol:NAD+ oxidoreductase (EC 1.1.1.21, 1.1.1.139), encoded by QQR16209_1. KEGG R01036; MetaNetX MNXR95709.

Genes: QQR16427_1, QQR18728_1, QQR16209_1